Purine and Pyrimidine Biosynthesis in Pediococcus acidilactici ZPA017
Subsystem of EMBL GEMs Pediococcus acidilactici ZPA017, a genome-scale metabolic model of Pediococcus acidilactici ZPA017. It holds 21 reactions and 20 genes.
The model file names no subsystems; reactions are grouped by the subsystem or pathway that their identifiers have in BiGG, VMH, KEGG or MetaCyc, so a group may be only a fragment of its pathway.

1. Phosphoribosylaminoimidazole carboxylase (mutase rxn), EC 5.4.99.18
   5-amino-1-(5-phospho-D-ribosyl)imidazole-4-carboxylate ⇌ 5-phosphoribosyl-5-carboxyaminoimidazole  (cytosol)
   Genes: WP_070366166.1

2. Aspartate carbamoyltransferase, EC 2.1.3.2
   L-Aspartate + Carbamoyl phosphate → N-Carbamoyl-L-aspartate + H+ + Phosphate  (cytosol)
   Genes: I6H64_RS07380

3. Dihydroorotase, EC 3.5.2.3
   (S)-Dihydroorotate + H2O ⇌ N-Carbamoyl-L-aspartate + H+  (cytosol)
   Genes: WP_065124463.1

4. CTP synthase (glutamine), EC 6.3.4.2
   ATP + L-Glutamine + H2O + UTP → ADP + CTP + L-Glutamate + 2 H+ + Phosphate  (cytosol)
   Genes: I6H64_RS00425

5. Dihydoorotic acid dehydrogenase  irreversible, EC 1.3.99.11
   (S)-Dihydroorotate + O2 → Hydrogen peroxide + Orotate  (cytosol)

6. Orotate phosphoribosyltransferase, EC 2.4.2.10
   Orotidine 5'-phosphate + Diphosphate ⇌ Orotate + 5-Phospho-alpha-D-ribose 1-diphosphate  (cytosol)
   Genes: WP_065124461.1

7. Glutamine phosphoribosyldiphosphate amidotransferase, EC 2.4.2.14
   L-Glutamine + H2O + 5-Phospho-alpha-D-ribose 1-diphosphate → L-Glutamate + Diphosphate + 5-Phospho-beta-D-ribosylamine  (cytosol)
   Genes: WP_070366162.1

8. Phosphoribosylglycinamide synthase, EC 6.3.4.13
   ATP + Glycine + 5-Phospho-beta-D-ribosylamine ⇌ ADP + N1-(5-Phospho-D-ribosyl)glycinamide + H+ + Phosphate  (cytosol)
   Genes: WP_070366158.1

9. Phosphoribosylglycinamide formyltransferase, EC 2.1.2.2
   10-Formyltetrahydrofolate + N1-(5-Phospho-D-ribosyl)glycinamide ⇌ N2-Formyl-N1-(5-phospho-D-ribosyl)glycinamide + H+ + 5,6,7,8-Tetrahydrofolate  (cytosol)
   Genes: WP_070366160.1

10. Phosphoribosylaminoimidazolecarboxamide formyltransferase, EC 2.1.2.3
   10-Formyltetrahydrofolate + 5-Amino-1-(5-Phospho-D-ribosyl)imidazole-4-carboxamide ⇌ 5-Formamido-1-(5-phospho-D-ribosyl)imidazole-4-carboxamide + 5,6,7,8-Tetrahydrofolate  (cytosol)
   Genes: WP_070366159.1

11. Orotidine-5'-phosphate decarboxylase, EC 4.1.1.23
   H+ + Orotidine 5'-phosphate → CO2 + UMP  (cytosol)
   Genes: WP_024862876.1

12. Phosphoribosylaminoimidazole synthase, EC 6.3.3.1
   ATP + 2-(Formamido)-N1-(5-phospho-D-ribosyl)acetamidine → ADP + 5-amino-1-(5-phospho-D-ribosyl)imidazole + 2 H+ + Phosphate  (cytosol)
   Genes: WP_070366161.1

13. Phosphoribosylaminoimidazole carboxylase, EC 6.3.4.18
   5-amino-1-(5-phospho-D-ribosyl)imidazole + ATP + Bicarbonate → 5-phosphoribosyl-5-carboxyaminoimidazole + ADP + H+ + Phosphate  (cytosol)
   Genes: WP_070366165.1

14. Phosphoribosylaminoimidazolesuccinocarboxamide synthase, EC 6.3.2.6
   5-amino-1-(5-phospho-D-ribosyl)imidazole-4-carboxylate + L-Aspartate + ATP → (S)-2-[5-Amino-1-(5-phospho-D-ribosyl)imidazole-4-carboxamido]succinate + ADP + H+ + Phosphate  (cytosol)
   Genes: WP_070366164.1

15. Adenylosuccinate lyase, EC 4.3.2.2
   (S)-2-[5-Amino-1-(5-phospho-D-ribosyl)imidazole-4-carboxamido]succinate ⇌ 5-Amino-1-(5-Phospho-D-ribosyl)imidazole-4-carboxamide + Fumarate  (cytosol)
   Genes: purB

16. Adenylsuccinate lyase, EC 4.3.2.2
   N6-(1,2-Dicarboxyethyl)-AMP ⇌ AMP + Fumarate  (cytosol)
   Genes: purB

17. Adenylosuccinate synthase, EC 6.3.4.4
   L-Aspartate + GTP + IMP → N6-(1,2-Dicarboxyethyl)-AMP + GDP + 2 H+ + Phosphate  (cytosol)
   Genes: WP_004165401.1

18. Guanylate kinase  GMPdATP, EC 2.7.4.8
   DATP + GMP ⇌ DADP + GDP  (cytosol)
   Genes: WP_002830009.1 or gmk

19. GMP reductase, EC 1.7.1.7
   GMP + 2 H+ + NADPH → IMP + NADP+ + Ammonium  (cytosol)
   Genes: I6H64_RS05995

20. IMP dehydrogenase, EC 1.1.1.205
   H2O + IMP + NAD+ → H+ + NADH + Xanthosine 5'-phosphate  (cytosol)
   Genes: guaB

21. GMP synthase, EC 6.3.5.2
   ATP + L-Glutamine + H2O + Xanthosine 5'-phosphate → AMP + L-Glutamate + GMP + 2 H+ + Diphosphate  (cytosol)
   Genes: WP_024862579.1

Genes: purB, WP_004165401.1, WP_070366159.1, WP_070366165.1, WP_070366166.1, I6H64_RS07380, I6H64_RS00425, WP_065124463.1, WP_070366160.1, WP_002830009.1, gmk, WP_070366162.1, I6H64_RS05995, WP_024862579.1, guaB, WP_024862876.1, WP_065124461.1, WP_070366158.1, WP_070366161.1, WP_070366164.1